C__beijerinckii__iCM926 (wbryant/incognito): Cysteine and methionine metabolism
Organism: an organism or community that the file does not name
24 reactions and 30 genes.

reaction | equation | compartment | EC | gene rule | PMID
3SALATA | 3sala + akg + h <-> 3snpyr + glu-L | cytoplasm | - | Cbei_4316 or Cbei_4794 | -
CYSTA: Cysteine transaminase | akg + cys-L <-> glu-L + mercppyr | cytoplasm | 2.6.1.1, 2.6.1.3 | Cbei_4316 or Cbei_4794 | -
LCYSTAT: L-Cysteate:2-oxoglutarate aminotransferase | Lcyst + akg <-> 3spyr + glu-L | cytoplasm | 2.6.1.1 | Cbei_4316 or Cbei_4794 | -
MCLOR | mercplac + nad <-> h + mercppyr + nadh | cytoplasm | - | Cbei_2789 or Cbei_4903 | -
AHSAL | achms + trdrd + tsul -> ac + h + hcys-L + so3 + trdox | cytoplasm | - | Cbei_0766 or Cbei_3543 | -
CYSTL: Cystathionine b-lyase | hcys-L + nh4 + pyr <-> cyst-L + h2o | cytoplasm | 4.4.1.8 | Cbei_0240 or Cbei_0629 | -
HCYSMT: Homocysteine S-methyltransferase | amet + hcys-L -> ahcys + h + met-L | cytoplasm | 2.1.1, 2.1.1.10 | Cbei_2691 or Cbei_1828 or Cbei_1402 | -
AHC | ahcys + h2o -> adn + hcys-L | cytoplasm | - | Cbei_2441 | -
HCYSMT2: Homocysteine Methyltransferase | hcys-L + mmet -> h + 2 met-L | cytoplasm | 2.1.1.10 | Cbei_2691 or Cbei_1828 or Cbei_1402 | -
METAT: Methionine adenosyltransferase | atp + h2o + met-L -> amet + pi + ppi | cytoplasm | 2.5.1.6 | Cbei_0428 or Cbei_4050 | -
METS: Methionine synthase | 5mthf + hcys-L -> h + met-L + thf | cytoplasm | 2.1.1.13 | Cbei_3100 or Cbei_1401 or Cbei_1402 | -
MHPGLUT: 5 methyltetrahydropteroyltriglutamate homocysteine S methyltransferase | hcys-L + mhpglu -> hpglu + met-L | cytoplasm | 2.1.1.14 | Cbei_2330 or Cbei_2329 | -
AHCYSNS: S-adenosylhomocysteine nucleosidase | ahcys + h2o -> ade + rhcys | cytoplasm | 3.2.2.9 | Cbei_4917 | -
RHCCE: S-ribosylhomocysteine cleavage enzyme | rhcys -> dhptd + hcys-L | cytoplasm | 4.4.1.21 | Cbei_1237 | -
AHSERL: O acetylhomoserine  thiol  lyase | achms + ch4s -> ac + h + met-L | cytoplasm | 2.5.1.49 | Cbei_3543 or Cbei_0766 or Cbei_0609 | -
ASAL | acser + tsul -> ac + sulcys | cytoplasm | - | Cbei_0630 or Cbei_4356 | -
CYSDS: Cysteine Desulfhydrase | cys-L + h2o -> h2s + nh4 + pyr | cytoplasm | 4.4.1.1, 4.4.1.28, 4.4.1.8 | Cbei_0240 | -
AHSERL2: O acetylhomoserine  thiol  lyase | achms + h2s -> ac + h + hcys-L | cytoplasm | 2.5.1.49 | Cbei_0766 or Cbei_3543 or Cbei_0609 or Cbei_0622 | -
METB1: Metb1 (rev) | achms + cys-L -> ac + cyst-L + h | cytoplasm | 2.5.1.48 | Cbei_0239 | -
METSOXR2: L-methionine-R-sulfoxide reductase | metsox-S-L + trdrd -> h2o + met-L + trdox | cytoplasm | 1.8.4.14 | Cbei_2461 or Cbei_1306 | -
MTAN: Methylthioadenosine nucleosidase | 5mta + h2o -> 5mtr + ade | cytoplasm | 3.2.2.16, 3.2.2.9 | Cbei_4917 | -
SERHL: L-Serine hydro-lyase | ser-L -> 2amac + h2o | cytoplasm | 4.3.1.17 | Cbei_4498 or Cbei_4499 | -
SHSL1: O-succinylhomoserine lyase (L-cysteine) | cys-L + suchms -> cyst-L + h + succ | cytoplasm | 2.5.1.48 | Cbei_0629 or Cbei_0240 or Cbei_0238 | -
SHSL4 | h2o + suchms -> 2obut + h + nh4 + succ | cytoplasm | - | Cbei_0629 or Cbei_0240 or Cbei_0239 | -

Genes: Cbei_4316, Cbei_4794, Cbei_2441, Cbei_4917, Cbei_0766, Cbei_3543, Cbei_0609, Cbei_0622, Cbei_0630, Cbei_4356, Cbei_0240, Cbei_0629, Cbei_2691, Cbei_1828, Cbei_1402, Cbei_2789, Cbei_4903, Cbei_0428, Cbei_4050, Cbei_0239, Cbei_3100, Cbei_1401, Cbei_2461, Cbei_1306, Cbei_2330, Cbei_2329, Cbei_1237, Cbei_4498, Cbei_4499, Cbei_0238